Organism: Homo sapiens
Category: Metabolic

Reactions
1. NADH + Dihydroxyacetone phosphate + Hydrogen Ion => NAD + Glycerol 3-phosphate; enzyme: Glycerol-3-phosphate dehydrogenase [NAD(+)], cytoplasmic (GPD1)
2. Anteisoheneicosanoyl-CoA + Glycerol 3-phosphate => Coenzyme A + LPA(a-21:0/0:0); enzyme: Glycerol-3-phosphate acyltransferase 1, mitochondrial (GPAM)
3. Isohexadecanoyl-CoA + LPA(a-21:0/0:0) => Coenzyme A + PA(a-21:0/i-16:0); enzyme: 1-acyl-sn-glycerol-3-phosphate acyltransferase alpha (AGPAT1)
4. Water + PA(a-21:0/i-16:0) => DG(a-21:0/i-16:0/0:0) + Phosphate; enzyme: Phosphatidate phosphatase LPIN1 (LPIN1)
5. Decanoyl-CoA + DG(a-21:0/i-16:0/0:0) => Coenzyme A + TG(a-21:0/i-16:0/10:0); enzyme: Diacylglycerol O-acyltransferase 1 (DGAT1)

Linked pathways
Glycolysis via Dihydroxyacetone phosphate

Proteins
Glycerol-3-phosphate acyltransferase 1, mitochondrial (GPAM, Q9HCL2); Glycerol-3-phosphate dehydrogenase [NAD(+)], cytoplasmic (GPD1, P21695); 1-acyl-sn-glycerol-3-phosphate acyltransferase alpha (AGPAT1, Q99943); Diacylglycerol O-acyltransferase 1 (DGAT1, O75907); Phosphatidate phosphatase LPIN1 (LPIN1, Q14693)

Metabolites
Anteisoheneicosanoyl-CoA; Coenzyme A; DG(a-21:0/i-16:0/0:0); Decanoyl-CoA; Dihydroxyacetone phosphate; Glycerol 3-phosphate; Hydrogen Ion; Isohexadecanoyl-CoA; LPA(a-21:0/0:0); NAD; NADH; PA(a-21:0/i-16:0); Phosphate; TG(a-21:0/i-16:0/10:0); Water

Description
A triglyceride (TG, triacylglycerol, TAG, or triacylglyceride) is an ester derived from glycerol and three fatty acids. Triglycerides are the main constituents of body fat in humans and other animals, as well as vegetable fat. They are also present in the blood to enable the bidirectional transference of adipose fat and blood glucose from the liver, and are a major component of human skin oils. (Wikipedia) De novo biosynthesis of triglycerides is also known as the phosphatidic acid pathway, and it is mainly associated with the liver and adipose tissue. All membrane-localized enzymes are coloured dark green in the image. First, dihydroxyacetone phosphate (or glycerone phosphate) from glycolysis is used by the cytosolic enzyme glycerol-3-phosphate dehydrogenase [NAD(+)] to synthesize sn-glycerol 3-phosphate. Second, the mitochondrial outer membrane enzyme glycerol-3-phosphate acyltransferase esterifies an acyl-group to the sn-1 position of sn-glycerol 3-phosphate to form 1-acyl-sn-glycerol 3-phosphate (lysophosphatidic acid or LPA). The next three steps are localized to the endoplasmic reticulum membrane. The enzyme 1-acyl-sn-glycerol-3-phosphate acyltransferase converts LPA into phosphatidic acid (1,2-diacyl-sn-glycerol 3-phosphate) by esterifying an acyl-group to the sn-2 position of the glycerol backbone. Next, magnesium-dependent phosphatidate phosphatase catalyzes the conversion of phosphatidic acid into diacylglycerol. Last, the enzyme diacylglycerol O-acyltransferase synthesizes triacylglycerol from diacylglycerol and a fatty acyl-CoA.

References
PMID 18238778, PMID 21873652, PMID 16214399, PMID 8944226, PMID 24549054, PMID 7772607, PMID 14702039, PMID 17974005

Pathway: De Novo Triacylglycerol Biosynthesis TG(a-21:0/i-16:0/10:0) (SMP0038503, PW039407)